SRR9219983.asm1 (Gibbons-Lab/2021_microbiome_course_data): Alternate Carbon, Levulinate Metabolism
Organism: an organism or community that the file does not name
7 reactions and 1 gene.
The model file names no subsystems; reactions are grouped by the subsystem or pathway that their identifiers have in BiGG, VMH, KEGG or MetaCyc, so a group may be only a fragment of its pathway.

- 4 Oxopentanoate + ATP + CoA => 4 Oxopentanoyl CoA + AMP + Diphosphate in the cytosol. Levulinate CoA ligase, no gene assigned.
- 4 Oxopentanoyl CoA + H+ + NADH => 4 Hydroxypentanoyl CoA + NAD+ in the cytosol. 4 Oxopentanoyl CoA 4 dehydrogenase (NAD), encoded by k141_216_14.
- 4 Hydroxypentanoyl CoA + ATP => 4 Phosphooxypentanoyl CoA + ADP + H+ in the cytosol. 4 Hydroxypentanoyl CoA kinase, no gene assigned.
- 4 Phosphooxypentanoyl CoA => 3 Pentenoyl CoA + Phosphate in the cytosol. 4 (Phosphooxy pentanoyl CoA mutase, no gene assigned.
- 3 Pentenoyl CoA <=> 2 Pentenoyl CoA in the cytosol. 4 (Phosphooxy pentanoyl CoA mutase, no gene assigned.
- 2 Pentenoyl CoA + H2O => 3-Hydroxypentoyl-CoA in the cytosol. 4 (Phosphooxy pentanoyl CoA mutase, no gene assigned.
- 4 Oxopentanoyl CoA + H+ + NADPH => 4 Hydroxypentanoyl CoA + NADP+ in the cytosol. 4 Oxopentanoyl CoA 4 dehydrogenase (NADP), encoded by k141_216_14.